One subsystem of AGORA2 Cutibacterium acnes HL072PA1, a genome-scale metabolic model of Cutibacterium acnes HL072PA1, version 2.01: 462 reactions and 118 genes (part 3 of 3).

302. Nicotinic acid transport by proton symport reversible
   H+ [cytosol] + Nicotinate [cytosol] <-> H+ [extracellular space] + Nicotinate [extracellular space]

303. Sodium Proton Antiporter (H:Na Is 1:1)
   H+ [extracellular space] + Sodium [cytosol] <-> H+ [cytosol] + Sodium [extracellular space]
   Genes: HMPREF9572_RS01515

304. Transport of Ammonium ion, EC 3.2.1.18
   Ammonium [extracellular space] <-> Ammonium [cytosol]

305. nitrate transport in via nitrite antiport
   Nitrite [cytosol] + Nitrate [extracellular space] -> Nitrite [extracellular space] + Nitrate [cytosol]
   Genes: 765074.3.2435_9.peg

306. transport of D-Glucuronate Nisoldipine (M5) Glucuronide
   Nisoldipine (M5) Glucuronide [extracellular space] -> Nisoldipine (M5) Glucuronide [cytosol]
   Genes: 765074.3.1878_58.peg

307. beta-glucuronidase reaction product export Nisoldipine (M5)
   Nisoldipine (M5) [cytosol] -> Nisoldipine (M5) [extracellular space]

308. transport of D-Glucuronate Norverapamil Glucuronide
   Norverapamil Glucuronide [extracellular space] -> Norverapamil Glucuronide [cytosol]
   Genes: 765074.3.1878_58.peg

309. beta-glucuronidase reaction product export Norverapamil
   Norverapamil [cytosol] -> Norverapamil [extracellular space]

310. transport of D-Glucuronate N-Hydroxylated Phenacetin Glucuronide
   N-Hydroxylated Phenacetin Glucuronide [extracellular space] -> N-Hydroxylated Phenacetin Glucuronide [cytosol]
   Genes: 765074.3.1878_58.peg

311. beta-glucuronidase reaction product export N-Hydroxylated Phenacetin
   N-Hydroxylated Phenacetin [cytosol] -> N-Hydroxylated Phenacetin [extracellular space]

312. O2 transport in via diffusion
   O2 [extracellular space] -> O2 [cytosol]

313. transport of D-Glucuronate O-Desmethylepigalantamine Glucuronide
   O-Desmethylepigalantamine Glucuronide [extracellular space] -> O-Desmethylepigalantamine Glucuronide [cytosol]
   Genes: 765074.3.1878_58.peg

314. beta-glucuronidase reaction product export O-Desmethylepigalantamine
   O-Desmethylepigalantamine [cytosol] -> O-Desmethylepigalantamine [extracellular space]

315. transport of D-Glucuronate O-Desmethylgalantamine Glucuronide
   O-Desmethylgalantamine Glucuronide [extracellular space] -> O-Desmethylgalantamine Glucuronide [cytosol]
   Genes: 765074.3.1878_58.peg

316. beta-glucuronidase reaction product export O-Desmethylgalantamine
   O-Desmethylgalantamine [cytosol] -> O-Desmethylgalantamine [extracellular space]

317. transport of D-Glucuronate Etravarine Monohydroxylated Glucuronide (M7)
   Etravarine Monohydroxylated Glucuronide (M7) [extracellular space] -> Etravarine Monohydroxylated Glucuronide (M7) [cytosol]
   Genes: 765074.3.1878_58.peg

318. beta-glucuronidase reaction product export Etravarine Monohydroxylated (M1  M2  M3)
   Etravarine Monohydroxylated (M1, M2, M3) [cytosol] -> Etravarine Monohydroxylated (M1, M2, M3) [extracellular space]

319. transport of D-Glucuronate Phenobarbital O-Glucuronide
   Phenobarbital O-Glucuronide [extracellular space] -> Phenobarbital O-Glucuronide [cytosol]
   Genes: 765074.3.1878_58.peg

320. beta-glucuronidase reaction product export P-Hydroxyphenobarbital
   P-Hydroxyphenobarbital [cytosol] -> P-Hydroxyphenobarbital [extracellular space]

321. Oxalate secretion by diffusion
   oxalate(2-) [cytosol] -> oxalate(2-) [extracellular space]

322. Lead (Pb+2) ABC transporter
   ATP [cytosol] + H2O [cytosol] + Lead [cytosol] -> ADP [cytosol] + H+ [cytosol] + Lead [extracellular space] + phosphate [cytosol]
   Genes: HMPREF9572_RS06550 or HMPREF9572_RS09120

323. L-phenylalanine reversible transport via proton symport
   H+ [extracellular space] + L-phenylalanine [extracellular space] <-> H+ [cytosol] + L-phenylalanine [cytosol]
   Genes: 765074.3.1460_17.peg or 765074.3.365_17.peg

324. transport of D-Glucuronate 3-(3-hydroxyphenyl)propionate glucuronide
   3-(3-Hydroxyphenyl)Propionate Glucuronide [extracellular space] -> 3-(3-Hydroxyphenyl)Propionate Glucuronide [cytosol]
   Genes: 765074.3.1878_58.peg

325. beta-glucuronidase reaction product export 3-(3-hydroxyphenyl)propionate
   p-hydroxyphenylpropionic acid [cytosol] -> p-hydroxyphenylpropionic acid [extracellular space]

326. transport of D-Glucuronate Phenacetin Glucuronide
   Phenacetin Glucuronide [extracellular space] -> Phenacetin Glucuronide [cytosol]
   Genes: 765074.3.1878_58.peg

327. pimelate transport via diffusion, reversible
   Pimelate [extracellular space] <-> Pimelate [cytosol]

328. phosphate transport via ABC system, EC 3.6.3.27
   ATP [cytosol] + H2O [cytosol] + phosphate [extracellular space] -> ADP [cytosol] + H+ [cytosol] + 2 phosphate [cytosol]
   Genes: HMPREF9572_RS01030 and HMPREF9572_RS01025 and HMPREF9572_RS01020 and HMPREF9572_RS01035

329. Transport of Orthophosphate, EC 3.2.1.18
   H+ [extracellular space] + phosphate [extracellular space] <-> H+ [cytosol] + phosphate [cytosol]
   Genes: HMPREF9572_RS09785

330. Pantothenate sodium symporter
   Sodium [extracellular space] + (R)-Pantothenate [extracellular space] -> Sodium [cytosol] + (R)-Pantothenate [cytosol]

331. Propionate transport via proton symport reversible
   H+ [cytosol] + Propionate [cytosol] <-> H+ [extracellular space] + Propionate [extracellular space]

332. Diphosphate exporter
   Diphosphate [cytosol] -> Diphosphate [extracellular space]
   Genes: HMPREF9572_RS09785

333. transport of D-Glucuronate Probenecid Acyl Beta-D-Glucuronide
   Probenecid Acyl Beta-D-Glucuronide [extracellular space] -> Probenecid Acyl Beta-D-Glucuronide [cytosol]
   Genes: 765074.3.1878_58.peg

334. beta-glucuronidase reaction product export Probenecid
   Probenecid [cytosol] -> Probenecid [extracellular space]

335. transport of D-Glucuronate Prontosil Glucuronide
   Prontosil Glucuronide [extracellular space] -> Prontosil Glucuronide [cytosol]
   Genes: 765074.3.1878_58.peg

336. beta-glucuronidase reaction product export Prontosil
   Prontosil [cytosol] -> Prontosil [extracellular space]

337. transport of D-Glucuronate Propranolol Glucuronide
   Propranolol Glucuronide [extracellular space] -> Propranolol Glucuronide [cytosol]
   Genes: 765074.3.1878_58.peg

338. beta-glucuronidase reaction product export Propranolol
   Propranolol [cytosol] -> Propranolol [extracellular space]

339. L-proline transport via ABC system
   ATP [cytosol] + H2O [cytosol] + L-proline [extracellular space] -> ADP [cytosol] + H+ [cytosol] + phosphate [cytosol] + L-proline [cytosol]
   Genes: (HMPREF9572_RS00730 or HMPREF9572_RS07615) or HMPREF9572_RS00745

340. transport of D-Glucuronate Paroxetine Mii Glucuronide
   Paroxetine Mii Glucuronide [extracellular space] -> Paroxetine Mii Glucuronide [cytosol]
   Genes: 765074.3.1878_58.peg

341. beta-glucuronidase reaction product export Paroxetine Mii
   Paroxetine Mii [cytosol] -> Paroxetine Mii [extracellular space]

342. transport of D-Glucuronate Paroxetine Mi Glucuronide
   Paroxetine Mi Glucuronide [extracellular space] -> Paroxetine Mi Glucuronide [cytosol]
   Genes: 765074.3.1878_58.peg

343. beta-glucuronidase reaction product export Paroxetine Mi
   Paroxetine Mi [cytosol] -> Paroxetine Mi [extracellular space]

344. transport of D-Glucuronate pitavastatin-glucuronide
   pitavastatin-glucuronide [extracellular space] -> pitavastatin-glucuronide [cytosol]
   Genes: 765074.3.1878_58.peg

345. beta-glucuronidase reaction product export pitavastatin
   pitavastatin [cytosol] -> pitavastatin [extracellular space]

346. transport of D-Glucuronate pravastatin glucuronide
   pravastatin glucuronide [extracellular space] -> pravastatin glucuronide [cytosol]
   Genes: 765074.3.1878_58.peg

347. beta-glucuronidase reaction product export pravastatin
   pravastatin [cytosol] -> pravastatin [extracellular space]

348. Pyridoxine transport via ECF transporter
   ATP [cytosol] + H2O [cytosol] + Pyridoxine [extracellular space] -> ADP [cytosol] + H+ [cytosol] + phosphate [cytosol] + Pyridoxine [cytosol]

349. transport of D-Glucuronate Lactam N-Glucuronide Of R406
   Lactam N-Glucuronide Of R406 [extracellular space] -> Lactam N-Glucuronide Of R406 [cytosol]
   Genes: 765074.3.1878_58.peg

350. beta-glucuronidase reaction product export R406
   R406 [cytosol] -> R406 [extracellular space]

351. transport of D-Glucuronate Glucuronide R529
   Glucuronide R529 [extracellular space] -> Glucuronide R529 [cytosol]
   Genes: 765074.3.1878_58.peg

352. beta-glucuronidase reaction product export R529
   R529 [cytosol] -> R529 [extracellular space]

353. Transport of regorafenib-glucuronide
   regorafenib-N-ß-glucuronide [extracellular space] -> regorafenib-N-ß-glucuronide [cytosol]
   Genes: 765074.3.1878_58.peg

354. beta-glucuronidase reaction product export regorafenib
   Regorafenib [cytosol] -> Regorafenib [extracellular space]

355. transport of D-Glucuronate Repaglinide Acyl-Beta-D-Glucuronide
   Repaglinide Acyl-Beta-D-Glucuronide [extracellular space] -> Repaglinide Acyl-Beta-D-Glucuronide [cytosol]
   Genes: 765074.3.1878_58.peg

356. beta-glucuronidase reaction product export Repaglinide
   Repaglinide [cytosol] -> Repaglinide [extracellular space]

357. transport of D-Glucuronate SKF 104557 Carbamyl Glucuronide
   SKF 104557 Carbamyl Glucuronide [extracellular space] -> SKF 104557 Carbamyl Glucuronide [cytosol]
   Genes: 765074.3.1878_58.peg

358. beta-glucuronidase reaction product export SKF 104557  (N-Despropyl Ropinirole)
   SKF 104557 (N-Despropyl Ropinirole) [cytosol] -> SKF 104557 (N-Despropyl Ropinirole) [extracellular space]

359. transport of D-Glucuronate SKF 96990 Glucuronide
   SKF 96990 Glucuronide [extracellular space] -> SKF 96990 Glucuronide [cytosol]
   Genes: 765074.3.1878_58.peg

360. beta-glucuronidase reaction product export SKF 96990
   SKF 96990 [cytosol] -> SKF 96990 [extracellular space]

361. transport of D-Glucuronate SKF 89124 Glucuronide
   SKF 89124 Glucuronide [extracellular space] -> SKF 89124 Glucuronide [cytosol]
   Genes: 765074.3.1878_58.peg

362. beta-glucuronidase reaction product export Hydroxy Ropinirole
   Hydroxy Ropinirole [cytosol] -> Hydroxy Ropinirole [extracellular space]

363. transport of D-Glucuronate rosuvastatin-glucuronide
   rosuvastatin-glucuronide [extracellular space] -> rosuvastatin-glucuronide [cytosol]
   Genes: 765074.3.1878_58.peg

364. beta-glucuronidase reaction product export rosuvastatin
   rosuvastatin [cytosol] -> rosuvastatin [extracellular space]

365. transport of D-Glucuronate R-6-Hydroxywarfarin Glucuronate
   R-6-Hydroxywarfarin Glucuronate [extracellular space] -> R-6-Hydroxywarfarin Glucuronate [cytosol]
   Genes: 765074.3.1878_58.peg

366. beta-glucuronidase reaction product export R-6-Hydroxywarfarin
   R-6-Hydroxywarfarin [cytosol] -> R-6-Hydroxywarfarin [extracellular space]

367. transport of D-Glucuronate R-7-Hydroxy Warfarin Glucuronate
   R-7-Hydroxy Warfarin Glucuronate [extracellular space] -> R-7-Hydroxy Warfarin Glucuronate [cytosol]
   Genes: 765074.3.1878_58.peg

368. beta-glucuronidase reaction product export R-7-Hydroxywarfarin
   R-7-Hydroxywarfarin [cytosol] -> R-7-Hydroxywarfarin [extracellular space]

369. transport of D-Glucuronate R-8-Hydroxywarfarin Glucuronate
   R-8-Hydroxywarfarin Glucuronate [extracellular space] -> R-8-Hydroxywarfarin Glucuronate [cytosol]
   Genes: 765074.3.1878_58.peg

370. beta-glucuronidase reaction product export R-8-Hydroxywarfarin
   R-8-Hydroxywarfarin [cytosol] -> R-8-Hydroxywarfarin [extracellular space]

371. salicin transport via PEP:Pyr PTS
   Phosphoenolpyruvate [cytosol] + Salicin [extracellular space] -> Pyruvate [cytosol] + Salicin 6-phosphate [cytosol]
   Genes: unknown gene and HMPREF9572_RS04425 and HMPREF9572_RS04425 and HMPREF9572_RS04425 and HMPREF9572_RS00970

372. D sorbitol transport via PEPPyr PTS
   Phosphoenolpyruvate [cytosol] + D-glucitol [extracellular space] -> Pyruvate [cytosol] + D-Sorbitol 6-phosphate [cytosol]
   Genes: unknown gene and HMPREF9572_RS07645 and (HMPREF9572_RS07650 or HMPREF9572_RS00950) and HMPREF9572_RS07640 and HMPREF9572_RS00970

373. beta-glucuronidase reaction product export Sb-611855 (Intermediate Of M3)
   Sb-611855 (Intermediate Of M3) [cytosol] -> Sb-611855 (Intermediate Of M3) [extracellular space]

374. beta-glucuronidase reaction product export Sb_Y (Intermediate Of M4)
   Sb_Y (Intermediate Of M4) [cytosol] -> Sb_Y (Intermediate Of M4) [extracellular space]

375. transport of D-Glucuronate SCH 488128
   SCH 488128 [extracellular space] -> SCH 488128 [cytosol]
   Genes: 765074.3.1878_58.peg

376. transport of D-Glucuronate SCH 57871 Glucuronide
   SCH 57871 Glucuronide [extracellular space] -> SCH 57871 Glucuronide [cytosol]
   Genes: 765074.3.1878_58.peg

377. beta-glucuronidase reaction product export SCH 57871
   SCH 57871 [cytosol] -> SCH 57871 [extracellular space]

378. transport of D-Glucuronate Nw 1689 Acyl Glucuronide
   Nw 1689 Acyl Glucuronide [extracellular space] -> Nw 1689 Acyl Glucuronide [cytosol]
   Genes: 765074.3.1878_58.peg

379. beta-glucuronidase reaction product export Nw 1689 (N-Dealkylated Safinamide)
   Nw 1689 (N-Dealkylated Safinamide) [cytosol] -> Nw 1689 (N-Dealkylated Safinamide) [extracellular space]

380. transport of D-Glucuronate Sulfathiazole Glucuronide
   Sulfathiazole Glucuronide [extracellular space] -> Sulfathiazole Glucuronide [cytosol]
   Genes: 765074.3.1878_58.peg

381. beta-glucuronidase reaction product export Sulfathiazole
   Sulfathiazole [cytosol] -> Sulfathiazole [extracellular space]

382. transport of D-Glucuronate simvastatin-acyl-glucuronide
   simvastatin-acyl-glucuronide [extracellular space] -> simvastatin-acyl-glucuronide [cytosol]
   Genes: 765074.3.1878_58.peg

383. transport of D-Glucuronate 2-Sulfamoylacetylphenol Glucuronide
   2-Sulfamoylacetylphenol Glucuronide [extracellular space] -> 2-Sulfamoylacetylphenol Glucuronide [cytosol]
   Genes: 765074.3.1878_58.peg

384. beta-glucuronidase reaction product export 2-Sulfamoylacetylphenol
   2-Sulfamoylacetylphenol [cytosol] -> 2-Sulfamoylacetylphenol [extracellular space]

385. beta-glucuronidase reaction product export simvastatin dihydroxy acid form
   simvastatin dihydroxy acid form [cytosol] -> simvastatin dihydroxy acid form [extracellular space]

386. transport of D-Glucuronate SN38 glucuronide
   SN38 glucuronide [extracellular space] -> SN38 glucuronide [cytosol]
   Genes: 765074.3.1878_58.peg

387. beta-glucuronidase reaction product export SN-38 (active metabolite of irinotecan)
   SN-38 [cytosol] -> SN-38 [extracellular space]

388. sulfate transport in via proton symport
   H+ [extracellular space] + sulfate [extracellular space] <-> H+ [cytosol] + sulfate [cytosol]

389. spermidine transport via ABC system, EC 3.6.3.31
   ATP [cytosol] + H2O [cytosol] + Spermidine [extracellular space] -> ADP [cytosol] + H+ [cytosol] + phosphate [cytosol] + Spermidine [cytosol]

390. transport of D-Glucuronate Sulfinpyrazone Glucuronide
   Sulfinpyrazone Glucuronide [extracellular space] -> Sulfinpyrazone Glucuronide [cytosol]
   Genes: 765074.3.1878_58.peg

391. transport of D-Glucuronate Sulfinpyrazone Sulfone Glucuronide
   Sulfinpyrazone Sulfone Glucuronide [extracellular space] -> Sulfinpyrazone Sulfone Glucuronide [cytosol]
   Genes: 765074.3.1878_58.peg

392. beta-glucuronidase reaction product export Sulfinpyrazone Sulfone
   Sulfinpyrazone Sulfone [cytosol] -> Sulfinpyrazone Sulfone [extracellular space]

393. beta-glucuronidase reaction product export Sulfinpyrazone
   Sulfinpyrazone [cytosol] -> Sulfinpyrazone [extracellular space]

394. transport of D-Glucuronate Sitagliptin M3 (Ether Glucuronide Conjugate Of A Hydroxylated Derivative)
   Sitagliptin M3 (Ether Glucuronide Conjugate Of A Hydroxylated Derivative) [extracellular space] -> Sitagliptin M3 (Ether Glucuronide Conjugate Of A Hydroxylated Derivative) [cytosol]
   Genes: 765074.3.1878_58.peg

395. transport of D-Glucuronate Sitagliptin M4 (N-Carbomyl Glucuronide Conjugate)
   Sitagliptin M4 (N-Carbomyl Glucuronide Conjugate) [extracellular space] -> Sitagliptin M4 (N-Carbomyl Glucuronide Conjugate) [cytosol]
   Genes: 765074.3.1878_58.peg

396. beta-glucuronidase reaction product export Sitagliptin
   Sitagliptin [cytosol] -> Sitagliptin [extracellular space]

397. succinate transport via proton symport
   H+ [extracellular space] + Succinate [extracellular space] <-> H+ [cytosol] + Succinate [cytosol]

398. sucrose transport via PEP:Pyr PTS, EC 2.7.1.69
   Phosphoenolpyruvate [cytosol] + Sucrose [extracellular space] -> Pyruvate [cytosol] + Sucrose 6-phosphate [cytosol]
   Genes: unknown gene and HMPREF9572_RS00970 and unknown genes

399. transport of D-Glucuronate S-4-Hydroxywarfarin Glucuronate
   S-4-Hydroxywarfarin Glucuronate [extracellular space] -> S-4-Hydroxywarfarin Glucuronate [cytosol]
   Genes: 765074.3.1878_58.peg

400. beta-glucuronidase reaction product export S-4-Hydroxywarfarin
   S-4-Hydroxywarfarin [cytosol] -> S-4-Hydroxywarfarin [extracellular space]

401. transport of D-Glucuronate S-6-Hydroxywarfarin Glucuronate
   S-6-Hydroxywarfarin Glucuronate [extracellular space] -> S-6-Hydroxywarfarin Glucuronate [cytosol]
   Genes: 765074.3.1878_58.peg

402. beta-glucuronidase reaction product export S-6-Hydroxywarfarin
   S-6-Hydroxywarfarin [cytosol] -> S-6-Hydroxywarfarin [extracellular space]

403. transport of D-Glucuronate N-(2-Methyl-3-Chlorophenyl)-Anthranilic Acid
   N-(2-Methyl-3-Chlorophenyl)-Anthranilic Acid [extracellular space] -> N-(2-Methyl-3-Chlorophenyl)-Anthranilic Acid [cytosol]
   Genes: 765074.3.1878_58.peg

404. transport of D-Glucuronate Troglitazone Glucuronide
   Troglitazone Glucuronide [extracellular space] -> Troglitazone Glucuronide [cytosol]
   Genes: 765074.3.1878_58.peg

405. beta-glucuronidase reaction product export Troglitazone
   Troglitazone [cytosol] -> Troglitazone [extracellular space]

406. Thiamine Transport in via Proton Antiport
   H+ [cytosol] + Thiamin [extracellular space] <-> H+ [extracellular space] + Thiamin [cytosol]
   Genes: HMPREF9572_RS06885 or HMPREF9572_RS09280

407. beta-glucuronidase reaction product export thiomethyl-sulphoxide-conjugate-acetaminophen
   thiomethyl-sulphoxide-conjugate-acetaminophen [cytosol] -> thiomethyl-sulphoxide-conjugate-acetaminophen [extracellular space]

408. beta-glucuronidase reaction product export Tolfenamic Acid 1A
   Tolfenamic Acid 1A [cytosol] -> Tolfenamic Acid 1A [extracellular space]

409. beta-glucuronidase reaction product export Tolfenamic Acid 1B
   Tolfenamic Acid 1B [cytosol] -> Tolfenamic Acid 1B [extracellular space]

410. beta-glucuronidase reaction product export Tolfenamic Acid 1X
   Tolfenamic Acid 1X [cytosol] -> Tolfenamic Acid 1X [extracellular space]

411. beta-glucuronidase reaction product export Tolfenamic Acid 2A
   Tolfenamic Acid 2A [cytosol] -> Tolfenamic Acid 2A [extracellular space]

412. beta-glucuronidase reaction product export Tolfenamic Acid 2
   Tolfenamic Acid 2 [cytosol] -> Tolfenamic Acid 2 [extracellular space]

413. beta-glucuronidase reaction product export Tolfenamic Acid 3
   Tolfenamic Acid 3 [cytosol] -> Tolfenamic Acid 3 [extracellular space]

414. beta-glucuronidase reaction product export Tolfenamic Acid 4
   Tolfenamic Acid 4 [cytosol] -> Tolfenamic Acid 4 [extracellular space]

415. transport of D-Glucuronate N-(2-Hydroxymethyl-3-Chlorophenyl)-Anthranilic Acid
   N-(2-Hydroxymethyl-3-Chlorophenyl)-Anthranilic Acid [extracellular space] -> N-(2-Hydroxymethyl-3-Chlorophenyl)-Anthranilic Acid [cytosol]
   Genes: 765074.3.1878_58.peg

416. transport of D-Glucuronate N-(2-Hydroxymethyl-3-Chloro-4-Hydroxyphenyl)-Anthranilic Acid
   N-(2-Hydroxymethyl-3-Chloro-4-Hydroxyphenyl)-Anthranilic Acid [extracellular space] -> N-(2-Hydroxymethyl-3-Chloro-4-Hydroxyphenyl)-Anthranilic Acid [cytosol]
   Genes: 765074.3.1878_58.peg

417. transport of D-Glucuronate N-(2-Formyl-3-Chlorophenyl) Anthranilic Acid
   N-(2-Formyl-3-Chlorophenyl) Anthranilic Acid [extracellular space] -> N-(2-Formyl-3-Chlorophenyl) Anthranilic Acid [cytosol]
   Genes: 765074.3.1878_58.peg

418. transport of D-Glucuronate Tolfenamic Acid M4A
   Tolfenamic Acid M4A [extracellular space] -> Tolfenamic Acid M4A [cytosol]
   Genes: 765074.3.1878_58.peg

419. transport of D-Glucuronate N-(2-Methyl-3- Chloro-4-Hydroxyphenyl)-Anthranilic Acid
   N-(2-Methyl-3- Chloro-4-Hydroxyphenyl)-Anthranilic Acid [extracellular space] -> N-(2-Methyl-3- Chloro-4-Hydroxyphenyl)-Anthranilic Acid [cytosol]
   Genes: 765074.3.1878_58.peg

420. transport of D-Glucuronate Tolfenamic Acid M5A
   Tolfenamic Acid M5A [extracellular space] -> Tolfenamic Acid M5A [cytosol]
   Genes: 765074.3.1878_58.peg

421. transport of D-Glucuronate Tolfenamic Acid M5B
   Tolfenamic Acid M5B [extracellular space] -> Tolfenamic Acid M5B [cytosol]
   Genes: 765074.3.1878_58.peg

422. transport of D-Glucuronate N-(2-Carboxy-3-Chlorophenyl)-Anthranilic Acid
   N-(2-Carboxy-3-Chlorophenyl)-Anthranilic Acid [extracellular space] -> N-(2-Carboxy-3-Chlorophenyl)-Anthranilic Acid [cytosol]
   Genes: 765074.3.1878_58.peg

423. transport of D-Glucuronate N-(2-Methyl-3-Chloro-4-Metoxyphenyl)-Anthranilic Acid
   N-(2-Methyl-3-Chloro-4-Metoxyphenyl)-Anthranilic Acid [extracellular space] -> N-(2-Methyl-3-Chloro-4-Metoxyphenyl)-Anthranilic Acid [cytosol]
   Genes: 765074.3.1878_58.peg

424. beta-glucuronidase reaction product export Tolfenamic Acid
   Tolfenamic Acid [cytosol] -> Tolfenamic Acid [extracellular space]

425. transport of D-Glucuronate Telmisartan Glucuronide
   Telmisartan Glucuronide [extracellular space] -> Telmisartan Glucuronide [cytosol]
   Genes: 765074.3.1878_58.peg

426. beta-glucuronidase reaction product export Telmisartan
   Telmisartan [cytosol] -> Telmisartan [extracellular space]

427. beta-glucuronidase reaction product export thiomethyl-conjugate-acetaminophen
   thiomethyl-conjugate-acetaminophen [cytosol] -> thiomethyl-conjugate-acetaminophen [extracellular space]

428. transport of D-Glucuronate Tolcapone N-Acetyl Amino Glucuronide
   Tolcapone N-Acetyl Amino Glucuronide [extracellular space] -> Tolcapone N-Acetyl Amino Glucuronide [cytosol]
   Genes: 765074.3.1878_58.peg

429. beta-glucuronidase reaction product export Tolcapone N-Acetyl Amino Metabolite
   Tolcapone N-Acetyl Amino Metabolite [cytosol] -> Tolcapone N-Acetyl Amino Metabolite [extracellular space]

430. transport of D-Glucuronate Tolcapone Amine Glucuronide
   Tolcapone Amine Glucuronide [extracellular space] -> Tolcapone Amine Glucuronide [cytosol]
   Genes: 765074.3.1878_58.peg

431. beta-glucuronidase reaction product export Tolcapone Amine Derivative
   Tolcapone Amine Derivative [cytosol] -> Tolcapone Amine Derivative [extracellular space]

432. transport of D-Glucuronate Tolcapone 3-Beta-D-Glucuronide
   Tolcapone 3-Beta-D-Glucuronide [extracellular space] -> Tolcapone 3-Beta-D-Glucuronide [cytosol]
   Genes: 765074.3.1878_58.peg

433. beta-glucuronidase reaction product export Tolcapone?è
   Tolcapone [cytosol] -> Tolcapone [extracellular space]

434. beta-glucuronidase reaction product export Tempol Hydroxylamine
   Tempol Hydroxylamine [cytosol] -> Tempol Hydroxylamine [extracellular space]

435. transport of D-Glucuronate Tempol 1-O-Glucuronide And 4-O-Glucoside
   Tempol 1-O-Glucuronide And 4-O-Glucoside [extracellular space] -> Tempol 1-O-Glucuronide And 4-O-Glucoside [cytosol]
   Genes: 765074.3.1878_58.peg

436. transport of D-Glucuronate Tempol 4-O-Glucuronide
   Tempol 4-O-Glucuronide [extracellular space] -> Tempol 4-O-Glucuronide [cytosol]
   Genes: 765074.3.1878_58.peg

437. beta-glucuronidase reaction product export Tempol 4-O-Glucoside
   Tempol 4-O-Glucoside [cytosol] -> Tempol 4-O-Glucoside [extracellular space]

438. trehalose transport via PEP:Pyr PTS, EC 2.7.1.69
   Phosphoenolpyruvate [cytosol] + Trehalose [extracellular space] -> Pyruvate [cytosol] + alpha,alpha-Trehalose 6-phosphate [cytosol]
   Genes: unknown gene and HMPREF9572_RS00970 and unknown genes

439. L-tryptophan reversible transport via proton symport
   H+ [extracellular space] + L-tryptophan [extracellular space] <-> H+ [cytosol] + L-tryptophan [cytosol]
   Genes: 765074.3.1460_17.peg or 765074.3.365_17.peg

440. transport of D-Glucuronate thiomethyl-sulphoxide-acetaminophen-glucuronide
   thiomethyl-sulphoxide-acetaminophen-glucuronide [extracellular space] -> thiomethyl-sulphoxide-acetaminophen-glucuronide [cytosol]
   Genes: 765074.3.1878_58.peg

441. L-tyrosine reversible transport via proton symport
   H+ [extracellular space] + L-tyrosine [extracellular space] <-> H+ [cytosol] + L-tyrosine [cytosol]
   Genes: 765074.3.1460_17.peg or 765074.3.365_17.peg

442. uracil transport in via proton symport reversible
   H+ [extracellular space] + uracil [extracellular space] <-> H+ [cytosol] + uracil [cytosol]
   Genes: HMPREF9572_RS09280 or HMPREF9572_RS06885

443. L-valine reversible transport via proton symport
   H+ [extracellular space] + L-valine [extracellular space] <-> H+ [cytosol] + L-valine [cytosol]
   Genes: HMPREF9572_RS09690

444. L-Valine Transport in via Sodium Symport
   Sodium [extracellular space] + L-valine [extracellular space] -> Sodium [cytosol] + L-valine [cytosol]
   Genes: 765074.3.375_27.peg

445. Transport of estriol-16-glucuronide
   16-Glucuronide-estriol [extracellular space] -> 16-Glucuronide-estriol [cytosol]
   Genes: 765074.3.1878_58.peg

446. Postulated Transport Reaction
   Riboflavin [extracellular space] <-> Riboflavin [cytosol]
   Genes: 765074.3.885.peg

447. Y+Lat2 Utilized Transport
   L-arginine [extracellular space] + Ornithine [cytosol] <-> L-arginine [cytosol] + Ornithine [extracellular space]
   Genes: 765074.3.933.peg

448. Major Facilitator(MFS) TCDB:2.A.1.14.6
   Chloride [extracellular space] <-> Chloride [cytosol]
   Genes: HMPREF9572_RS09060 or WP_002516446.1 or HMPREF9572_RS02270 or WP_002515888.1

449. Major Facilitator (Mfs) Tcdb:2.A.18.8.1
   H+ [extracellular space] + L-serine [extracellular space] -> H+ [cytosol] + L-serine [cytosol]

450. Major Facilitator (Mfs) Tcdb:2.A.1.44.1
   L-serine [extracellular space] <-> L-serine [cytosol]
   Genes: 765074.3.2138_12.peg or 765074.3.2139_12.peg

451. Copper transport via ABC system, EC 3.6.3.4
   ATP [cytosol] + Cu2+ [extracellular space] + H2O [cytosol] -> ADP [cytosol] + Cu2+ [cytosol] + H+ [cytosol] + phosphate [cytosol]
   Genes: HMPREF9572_RS06550 or HMPREF9572_RS09120

452. Copper export via ATPase, EC 3.6.3, 3.6.3.4
   ATP [cytosol] + Cu2+ [cytosol] + H2O [cytosol] -> ADP [cytosol] + Cu2+ [extracellular space] + H+ [cytosol] + phosphate [cytosol]
   Genes: HMPREF9572_RS09120 or HMPREF9572_RS06550

453. transport of D-Glucuronate Hesperetin 3-O-Glucuronide (Aglycone Of Hesperidin)
   Hesperetin 3-O-Glucuronide (Aglycone Of Hesperidin) [extracellular space] -> Hesperetin 3-O-Glucuronide (Aglycone Of Hesperidin) [cytosol]
   Genes: 765074.3.1878_58.peg

454. beta-glucuronidase reaction product export Hesperetin 3-O-Glucuronide (Aglycone Of Hesperidin)
   Hesperetin 3-O-Glucuronide (Aglycone Of Hesperidin) [cytosol] -> Hesperetin 3-O-Glucuronide (Aglycone Of Hesperidin) [extracellular space]

455. transport of D-Glucuronate Hesperetin 7-O-Glucuronide (Aglycone Of Hesperidin)
   Hesperetin 7-O-Glucuronide (Aglycone Of Hesperidin) [extracellular space] -> Hesperetin 7-O-Glucuronide (Aglycone Of Hesperidin) [cytosol]
   Genes: 765074.3.1878_58.peg

456. beta-glucuronidase reaction product export Hesperetin 7-O-Glucuronide (Aglycone Of Hesperidin)
   Hesperetin 7-O-Glucuronide (Aglycone Of Hesperidin) [cytosol] -> Hesperetin 7-O-Glucuronide (Aglycone Of Hesperidin) [extracellular space]

457. magnesium transport via ABC system, EC 3.6.3.2
   ATP [cytosol] + H2O [cytosol] + magnesium [extracellular space] -> ADP [cytosol] + H+ [cytosol] + magnesium [cytosol] + phosphate [cytosol]

458. magnesium transport in/out via permease (no H+)
   magnesium [cytosol] <-> magnesium [extracellular space]
   Genes: (WP_002515179.1 or WP_002516543.1) or HMPREF9572_RS10425

459. D-ribose transport out via ABC system
   ATP [cytosol] + H2O [cytosol] + D-ribose [cytosol] -> ADP [cytosol] + H+ [cytosol] + phosphate [cytosol] + D-ribose [extracellular space]
   Genes: HMPREF9572_RS02565 and HMPREF9572_RS02580 and HMPREF9572_RS02575 and HMPREF9572_RS02585

460. D-ribose transport via ABC system, EC 3.6.3.17
   ATP [cytosol] + H2O [cytosol] + D-ribose [extracellular space] -> ADP [cytosol] + H+ [cytosol] + phosphate [cytosol] + D-ribose [cytosol]
   Genes: HMPREF9572_RS02575 and HMPREF9572_RS02585 and HMPREF9572_RS02565 and HMPREF9572_RS02580

461. transport of D-Glucuronate N-(2-Methyl-3-Chloro-5-Hydroxyphenyl)-Anthranilic Acid
   N-(2-Methyl-3-Chloro-5-Hydroxyphenyl)-Anthranilic Acid [extracellular space] -> N-(2-Methyl-3-Chloro-5-Hydroxyphenyl)-Anthranilic Acid [cytosol]
   Genes: 765074.3.1878_58.peg

462. beta-glucuronidase reaction product export N-(2-Methyl-3-Chloro-5-Hydroxyphenyl)-Anthranilic Acid
   N-(2-Methyl-3-Chloro-5-Hydroxyphenyl)-Anthranilic Acid [cytosol] -> N-(2-Methyl-3-Chloro-5-Hydroxyphenyl)-Anthranilic Acid [extracellular space]

Subsystem: Transport, extracellular